outputC (diCenzo-GC/Tn-Core): Terpenoid backbone biosynthesis
Organism: an organism or community that the file does not name
12 reactions and 6 genes.
The model file names no subsystems; reactions are grouped by the subsystem or pathway that their identifiers have in BiGG, VMH, KEGG or MetaCyc, so a group may be only a fragment of its pathway.

1. isopentenyl-diphosphate:NAD(P)+ oxidoreductase, EC 1.17.1.2
   H+ + NADPH + 1-Hydroxy-2-methyl-2-butenyl 4-diphosphate → H2O + NADP + Isopentenyldiphosphate  (cytosol)
   Genes: smc00016

2. Geranyl-diphosphate:isopentenyl-diphosphate geranyltrans-transferase, EC 2.5.1.10
   Isopentenyldiphosphate + Geranyldiphosphate → PPi + Farnesyldiphosphate  (cytosol)
   Genes: smc03884

3. Undecaprenyl diphosphate synthase, EC 2.5.1.31
   8 Isopentenyldiphosphate + Farnesyldiphosphate → 8 PPi + Bactoprenyl diphosphate  (cytosol)
   Genes: smc02097

4. Hexaprenyl-pyrophosphate-synthase, EC 2.5.1.83
   3 Isopentenyldiphosphate + Farnesyldiphosphate → 3 PPi + all-trans-Hexaprenyl diphosphate  (cytosol)
   Genes: unknown gene

5. Dimethylallyl-diphosphate:isopentenyl-diphosphate, EC 2.5.1.1
   Isopentenyldiphosphate + DMAPP → PPi + Geranyldiphosphate  (cytosol)
   Genes: smc03884

6. dimethyallyl diphosphate:NADP+ oxidoreductase, EC 1.17.1.2
   H+ + NADPH + 1-Hydroxy-2-methyl-2-butenyl 4-diphosphate → H2O + NADP + DMAPP  (cytosol)
   Genes: smc00016

7. 1-Deoxy-D-xylulose-5-phosphate isomeroreductase, EC 1.1.1.267
   NADP + 2-C-methyl-D-erythritol4-phosphate ⇌ H+ + NADPH + 1-deoxy-D-xylulose5-phosphate  (cytosol)
   Genes: smc03105

8. 1-hydroxy-2-methyl-2-(E)-butenyl 4-diphosphate reductase (ipdp), EC 1.17.1.2
   H+ + NADH + 1-Hydroxy-2-methyl-2-butenyl 4-diphosphate → H2O + NAD + Isopentenyldiphosphate  (cytosol)
   Genes: smc00016

9. 1-hydroxy-2-methyl-2-(E)-butenyl 4-diphosphate reductase (dmpp), EC 1.17.1.2
   H+ + NADH + 1-Hydroxy-2-methyl-2-butenyl 4-diphosphate → H2O + NAD + DMAPP  (cytosol)
   Genes: smc00016

10. CTP: 2-C-Methyl-D-erythritol 4-phosphate cytidylyltransferase, EC 2.7.7.60
   CTP + 2-C-methyl-D-erythritol4-phosphate ⇌ PPi + 4--cytidine5-diphospho-2-C-methyl-D-erythritol  (cytosol)
   Genes: smc01040

11. ATP: 4-(Cytidine 5'-diphospho)-2-C-methyl-D-erythritol, EC 2.7.1.148
   ATP + 4--cytidine5-diphospho-2-C-methyl-D-erythritol ⇌ ADP + 2-phospho-4--cytidine5-diphospho-2-C-methyl-D-erythritol  (cytosol)
   Genes: smc00862

12. 2-Phospho-4-(cytidine 5'-diphospho)-2-C-methyl-D-erythritol, EC 4.6.1.12
   2-phospho-4--cytidine5-diphospho-2-C-methyl-D-erythritol ⇌ 2-C-methyl-D-erythritol2-4-cyclodiphosphate + CMP  (cytosol)
   Genes: smc01040